valproate beta-oxidation in an organism or community that the file does not name
Subsystem of agita_genomic (mishakula-group/Dechloromonas_agitata_GSM), a genome-scale metabolic model of an organism or community that the file does not name. It holds 66 reactions and 13 genes.

- O2-c0 + 2 Isobutyryl-CoA-c0 -> 2 H2O-c0 + 2 Methacrylyl-CoA-c0 in the cytosol. 2-Methylpropanoyl-CoA:oxygen 2,3-oxidoreductase (EC 1.3.8.1), encoded by NZ_KI912532_1_2281221_2282990 or NZ_KI912532_1_3351506_3349803 or NZ_KI912532_1_613753_612047.
- H2O-c0 + Methacrylyl-CoA-c0 <-> (S)-3-Hydroxyisobutyryl-CoA-c0 in the cytosol. (S)-3-Hydroxyisobutyryl-CoA hydro-lyase (EC 4.2.1.17), encoded by NZ_KI912532_1_2270378_2272243. MetaNetX MNXR97885.
- H2O-c0 + H+-c0 + Methacrylyl-CoA-c0 <-> 3-Hydroxyisobutyryl-CoA in the cytosol. Enoyl-CoA hydratase (EC 4.2.1.17), encoded by NZ_KI912532_1_2270378_2272243.
- 3-Hydroxypropanoyl-CoA-c0 <-> H2O-c0 + Acrylyl-CoA-c0 in the cytosol. 3-Hydroxypropionyl-CoA hydro-lyase (EC 4.2.1.17), encoded by NZ_KI912532_1_2270378_2272243. KEGG R03045; MetaNetX MNXR100691.
- 3-Hydroxyisovaleryl-CoA-c0 <-> H2O-c0 + H+-c0 + Dimethylacryloyl-CoA-c0 in the cytosol. 3-Hydroxyisopentyl-CoA hydro-lyase (EC 4.2.1.17), encoded by NZ_KI912532_1_2270378_2272243. KEGG R04137; MetaNetX MNXR97882.
- CoA-c0 + 5-Methyl-3-oxo-4-hexenoyl-CoA <-> H+-c0 + Acetyl-CoA-c0 + Dimethylacryloyl-CoA-c0 in the cytosol. 3-methylcrotonyl-CoA:acetyl-CoA C-acyltransferase (EC 2.3.1.16), encoded by NZ_KI912532_1_2268105_2269373. KEGG R08095; MetaNetX MNXR111674.
- 2 Acetyl-CoA-c0 <-> CoA-c0 + Acetoacetyl-CoA-c0 in the cytosol. Acetyl-CoA:acetyl-CoA C-acetyltransferase (EC 2.3.1.9, 2.3.1.16), encoded by NZ_KI912532_1_2087574_2088746 or NZ_KI912532_1_2268105_2269373 or NZ_KI912532_1_2276265_2277458 or NZ_KI912532_1_265185_263995 or NZ_KI912532_1_784448_785629. KEGG R00238; MetaNetX MNXR95194.
- CoA-c0 + 3-Oxoadipyl-CoA-c0 -> Acetyl-CoA-c0 + Succinyl-CoA-c0 in the cytosol. Succinyl-CoA:acetyl-CoA C-acyltransferase (EC 2.3.1.16), encoded by NZ_KI912532_1_2268105_2269373. KEGG R00829; MetaNetX MNXR94967.
- Acetyl-CoA-c0 + Propionyl-CoA-c0 <-> CoA-c0 + 2-Methylacetoacetyl-CoA-c0 in the cytosol. acetyl-CoA:propanoyl-CoA 2-C-acetyltransferase (EC 2.3.1.16), encoded by NZ_KI912532_1_2268105_2269373. KEGG R00927; MetaNetX MNXR95195.
- ATP-c0 + CoA-c0 + Butyrate -> PPi-c0 + H+-c0 + AMP-c0 + Butyryl-CoA-c0 in the cytosol. Butanoate:CoA ligase (AMP-forming) (EC 6.2.1.3), encoded by NZ_KI912532_1_2278586_2280244 or NZ_KI912532_1_615450_613840. KEGG R01176; MetaNetX MNXR106852.
- Acetyl-CoA-c0 + Butyryl-CoA-c0 <-> CoA-c0 + 3-Oxohexanoyl-CoA-c0 in the cytosol. butanoyl-CoA:acetyl-CoA C-butanoyltransferase (EC 2.3.1.16), encoded by NZ_KI912532_1_2268105_2269373. KEGG R01177; MetaNetX MNXR95196.
- NAD-c0 + (S)-Hydroxyhexanoyl-CoA-c0 <-> H+-c0 + NADH-c0 + 3-Oxohexanoyl-CoA-c0 in the cytosol. (S)-hydroxyhexanoyl-CoA:NAD+ oxidoreductase (EC 1.1.1.35), encoded by NZ_KI912532_1_2270363_2272231. KEGG R04748; MetaNetX MNXR100543.
- H+-c0 + NADH-c0 + Tiglyl-CoA-c0 -> NAD-c0 + 2-Methylbutyryl-CoA-c0 in the cytosol. 2-methyl-branched-chain-acyl-CoA:NAD+ 2-oxidoreductase (EC 1.3.8.5, 1.3.1.52), encoded by NZ_KI912532_1_786541_787668.
- O2-c0 + 2 2-Methylbutyryl-CoA-c0 -> 2 H2O-c0 + 2 Tiglyl-CoA-c0 in the cytosol. (S)-2-methylbutanoyl-CoA:oxygen 2,3-oxidoreductase (EC 1.3.8.1), encoded by NZ_KI912532_1_2281221_2282990 or NZ_KI912532_1_3351506_3349803 or NZ_KI912532_1_613753_612047.
- 2-methyl-3-hydroxy-butyryl-CoA-c0 <-> H2O-c0 + Tiglyl-CoA-c0 in the cytosol. (2S,3S)-3-Hydroxy-2-methylbutanoyl-CoA hydro-liase (EC 4.2.1.17), encoded by NZ_KI912532_1_2270378_2272243. KEGG R04204; MetaNetX MNXR97894.
- H2O-c0 + H+-c0 + Tiglyl-CoA-c0 <-> 3-Hydroxy-2-methyl-butyryl-CoA in the cytosol. Enoyl-CoA-hydratase-1 (EC 4.2.1.17), encoded by NZ_KI912532_1_2270378_2272243.
- (S)-3-Hydroxydodecanoyl-CoA-c0 <-> H2O-c0 + (2E)-Dodecenoyl-CoA-c0 in the cytosol. (S)-3-Hydroxydodecanoyl-CoA hydro-lyase (EC 4.2.1.17), encoded by NZ_KI912532_1_2270378_2272243. KEGG R04170; MetaNetX MNXR97890.
- (S)-3-Hydroxyhexadecanoyl-CoA-c0 <-> H2O-c0 + (2E)-Hexadecenoyl-CoA-c0 in the cytosol. (S)-3-Hydroxyhexadecanoyl-CoA hydro-lyase (EC 4.2.1.17), encoded by NZ_KI912532_1_2270378_2272243. KEGG R04738; MetaNetX MNXR97892.
- (S)-3-Hydroxytetradecanoyl-CoA-c0 <-> H2O-c0 + (2E)-Tetradecenoyl-CoA-c0 in the cytosol. (S)-3-Hydroxytetradecanoyl-CoA hydro-lyase (EC 4.2.1.17), encoded by NZ_KI912532_1_2270378_2272243. KEGG R04740; MetaNetX MNXR97891.
- (S)-Hydroxydecanoyl-CoA-c0 <-> H2O-c0 + (2E)-Decenoyl-CoA-c0 in the cytosol. (S)-Hydroxydecanoyl-CoA hydro-lyase (EC 4.2.1.17), encoded by NZ_KI912532_1_2270378_2272243. KEGG R04744; MetaNetX MNXR97889.
- (S)-Hydroxyoctanoyl-CoA-c0 <-> H2O-c0 + (2E)-Octenoyl-CoA-c0 in the cytosol. (S)-Hydroxyoctanoyl-CoA hydro-lyase (EC 4.2.1.17), encoded by NZ_KI912532_1_2270378_2272243. KEGG R04746; MetaNetX MNXR97888.
- (S)-Hydroxyhexanoyl-CoA-c0 <-> H2O-c0 + (2E)-Hexenoyl-CoA-c0 in the cytosol. (S)-Hydroxyhexanoyl-CoA hydro-lyase (EC 4.2.1.17), encoded by NZ_KI912532_1_2270378_2272243. KEGG R04749; MetaNetX MNXR97886.
- H2O-c0 + cis-2-Methyl-5-isopropylhexa-2,5-dienoyl-CoA <-> 3-Hydroxy-2,6-dimethyl-5-methylene-heptanoyl-CoA in the cytosol. cis-2-Methyl-5-isopropylhexa-2,5-dienoyl-CoA hydro-lyase (EC 4.2.1.17), encoded by NZ_KI912532_1_2270378_2272243. KEGG R06411; MetaNetX MNXR110228.
- H2O-c0 + trans-2-Methyl-5-isopropylhexa-2,5-dienoyl-CoA <-> 3-Hydroxy-2,6-dimethyl-5-methylene-heptanoyl-CoA in the cytosol. trans-2-Methyl-5-isopropylhexa-2,5-dienoyl-CoA hydro-lyase (EC 4.2.1.17), encoded by NZ_KI912532_1_2270378_2272243. KEGG R06412; MetaNetX MNXR110229.
- H2O-c0 + 5-Carboxy-2-pentenoyl-CoA <-> H+-c0 + (3S)-3-Hydroxyadipyl-CoA-c0 in the cytosol. (3S)-3-hydroxyacyl-CoA hydro-lyase (EC 4.2.1.17), encoded by NZ_KI912532_1_2270378_2272243. MetaNetX MNXR110666.
- NAD-c0 + (S)-3-Hydroxyhexadecanoyl-CoA-c0 <-> H+-c0 + NADH-c0 + 3-Oxopalmitoyl-CoA-c0 in the cytosol. (S)-3-Hydroxyhexadecanoyl-CoA:NAD+ oxidoreductase (EC 1.1.1.35), encoded by NZ_KI912532_1_2270363_2272231. KEGG R04737; MetaNetX MNXR100548.
- Acetyl-CoA-c0 + Myristoyl-CoA-c0 <-> CoA-c0 + 3-Oxopalmitoyl-CoA-c0 in the cytosol. myristoyl-CoA:acetylCoA C-myristoyltransferase (EC 2.3.1.16), encoded by NZ_KI912532_1_2268105_2269373. KEGG R03991; MetaNetX MNXR95203.
- Acetyl-CoA-c0 + Octanoyl-CoA-c0 <-> CoA-c0 + 3-Oxodecanoyl-CoA-c0 in the cytosol. Octanoyl-CoA:acetyl-CoA C-acyltransferase (EC 2.3.1.16), encoded by NZ_KI912532_1_2268105_2269373. KEGG R03778; MetaNetX MNXR95198.
- NAD-c0 + (S)-Hydroxydecanoyl-CoA-c0 <-> H+-c0 + NADH-c0 + 3-Oxodecanoyl-CoA-c0 in the cytosol. (S)-hydroxydecanoyl-CoA:NAD+ oxidoreductase (EC 1.1.1.35), encoded by NZ_KI912532_1_2270363_2272231. KEGG R04743; MetaNetX MNXR100545.
- NAD-c0 + (S)-3-Hydroxydodecanoyl-CoA-c0 <-> H+-c0 + NADH-c0 + 3-Oxododecanoyl-CoA-c0 in the cytosol. (S)-3-hydroxydodecanoyl-CoA:NAD+ oxidoreductase (EC 1.1.1.35), encoded by NZ_KI912532_1_2270363_2272231. KEGG R04741; MetaNetX MNXR100546.
- Acetyl-CoA-c0 + Decanoyl-CoA-c0 <-> CoA-c0 + 3-Oxododecanoyl-CoA-c0 in the cytosol. Decanoyl-CoA:acetyl-CoA C-acyltransferase (EC 2.3.1.16), encoded by NZ_KI912532_1_2268105_2269373. KEGG R04742; MetaNetX MNXR95200.
- Acetyl-CoA-c0 + Hexanoyl-CoA <-> CoA-c0 + 3-Oxooctanoyl-CoA-c0 in the cytosol. Hexanoyl-CoA:acetyl-CoA C-acyltransferase (EC 2.3.1.16), encoded by NZ_KI912532_1_2268105_2269373. KEGG R04747; MetaNetX MNXR109092.
- NAD-c0 + (S)-Hydroxyoctanoyl-CoA-c0 <-> H+-c0 + NADH-c0 + 3-Oxooctanoyl-CoA-c0 in the cytosol. (S)-hydroxyoctanoyl-CoA:NAD+ oxidoreductase (EC 1.1.1.35), encoded by NZ_KI912532_1_2270363_2272231. KEGG R04745; MetaNetX MNXR100544.
- H+-c0 + FAD-c0 + Hexanoyl-CoA <-> FADH2-c0 + (2E)-Hexenoyl-CoA-c0 in the cytosol. Hexanoyl-CoA:(acceptor) 2,3-oxidoreductase (EC 1.3.8.8), encoded by NZ_KI912532_1_2281221_2282990 or NZ_KI912532_1_3351506_3349803 or NZ_KI912532_1_613753_612047. KEGG R04751; MetaNetX MNXR109093.
- Crotonyl-CoA-c0 + FADH2-c0 -> H+-c0 + FAD-c0 + Butyryl-CoA-c0 in the cytosol. Butanoyl-CoA:oxygen 2-oxidoreductase (EC 1.3.8.1), encoded by NZ_KI912532_1_2281221_2282990 or NZ_KI912532_1_3351506_3349803 or NZ_KI912532_1_613753_612047. KEGG R01175; MetaNetX MNXR95302.
- NAD-c0 + 3alpha,7alpha,24-Trihydroxy-5beta-cholestanoyl-CoA <-> H+-c0 + NADH-c0 + 3alpha,7alpha-Dihydroxy-5beta-24-oxocholestanoyl-CoA in the cytosol. 3alpha,7alpha,24-trihydroxy-5beta-cholestanoyl-CoA:NAD+ oxidoreductase (EC 1.1.1.35), encoded by NZ_KI912532_1_2270363_2272231. KEGG R04810; MetaNetX MNXR109134.
- NAD-c0 + 3alpha,7alpha,12alpha,24-Tetrahydroxy-5beta-cholestanoyl-CoA-c0 <-> H+-c0 + NADH-c0 + 3alpha,7alpha,12alpha-Trihydroxy-5beta-24-oxocholestanoyl-CoA in the cytosol. 3alpha,7alpha,12alpha,24-tetrahydroxy-5beta-cholestanoyl-CoA:NAD+ oxidoreductase (EC 1.1.1.35), encoded by NZ_KI912532_1_2270363_2272231. KEGG R04812; MetaNetX MNXR109136.
- NAD-c0 + (24R,25R)-3alpha,7alpha,12alpha,24-Tetrahydroxy-5beta-cholestan-26- oyl-CoA <-> H+-c0 + NADH-c0 + 3alpha,7alpha,12alpha-Trihydroxy-5beta-24-oxocholestanoyl-CoA in the cytosol. 3alpha,7alpha,12alpha,24-tetrahydroxy-5beta-cholestanoyl-CoA:NAD+ oxidoreductase (EC 1.1.1.35), encoded by NZ_KI912532_1_2270363_2272231.
- CoA-c0 + Benzoyl acetyl-CoA <-> H+-c0 + Acetyl-CoA-c0 + Benzoyl-CoA-c0 in the cytosol. rxn03796 (EC 2.3.1.16), encoded by NZ_KI912532_1_2268105_2269373. KEGG R05506; MetaNetX MNXR109642.
- Acetyl-CoA-c0 + Acyl-CoA-c0 <-> CoA-c0 + 3-Oxoacyl-CoA-c0 in the cytosol. Acyl-CoA:acetyl-CoA C-acyltransferase (EC 2.3.1.16), encoded by NZ_KI912532_1_2268105_2269373. KEGG R00391; MetaNetX MNXR100928.
- NAD-c0 + (S)-3-Hydroxyacyl-CoA-c0 <-> H+-c0 + NADH-c0 + 3-Oxoacyl-CoA-c0 in the cytosol. (3S)-3-Hydroxyacyl-CoA:NAD+ oxidoreductase (EC 1.1.1.35), encoded by NZ_KI912532_1_2270363_2272231. KEGG R01778; MetaNetX MNXR100551.
- NAD-c0 + (Hydroxymethylphenyl)succinyl-CoA-c0 <-> H+-c0 + NADH-c0 + Benzoylsuccinyl-CoA in the cytosol. (3S)-3-Hydroxyacyl-CoA:NAD+ oxidoreductase (EC 1.1.1.35), encoded by NZ_KI912532_1_2270363_2272231. KEGG R05575; MetaNetX MNXR109693.
- H+-c0 + NADH-c0 + 3-Oxoadipyl-CoA-c0 -> NAD-c0 + (3S)-3-Hydroxyadipyl-CoA-c0 in the cytosol. (S)-3-hydroxyacyl-CoA:NAD+ oxidoreductase (EC 1.1.1.35), encoded by NZ_KI912532_1_2270363_2272231. KEGG R06941; MetaNetX MNXR100555.
- NAD-c0 + (S)-3-Hydroxybutyryl-CoA-c0 -> H+-c0 + NADH-c0 + Acetoacetyl-CoA-c0 in the cytosol. (S)-3-Hydroxybutanoyl-CoA:NAD+ oxidoreductase (EC 1.1.1.35), encoded by NZ_KI912532_1_2270363_2272231. KEGG R01975; MetaNetX MNXR100541. Closed in the default model.
- H+-c0 + NADH-c0 + 3-Oxotetradecanoyl-CoA-c0 -> NAD-c0 + (S)-3-Hydroxytetradecanoyl-CoA-c0 in the cytosol. (S)-3-Hydroxytetradecanoyl-CoA:NAD+ oxidoreductase (EC 1.1.1.35), encoded by NZ_KI912532_1_2270363_2272231. KEGG R04739; MetaNetX MNXR100547.
- NAD-c0 + 3-Hydroxy-OPC8-CoA <-> H+-c0 + NADH-c0 + 3-Oxo-OPC8-CoA in the cytosol. rxn07680 (EC 1.1.1.35), encoded by NZ_KI912532_1_2270363_2272231. KEGG R07890; MetaNetX MNXR111473.
- Acetyl-CoA-c0 + OPC6-CoA <-> CoA-c0 + 3-Oxo-OPC8-CoA in the cytosol. rxn07681 (EC 2.3.1.16), encoded by NZ_KI912532_1_2268105_2269373. KEGG R07891; MetaNetX MNXR111474.
- Acetyl-CoA-c0 + Lauroyl-CoA-c0 <-> CoA-c0 + 3-Oxotetradecanoyl-CoA-c0 in the cytosol. Lauroyl-CoA:acetyl-CoA C-acyltransferase (EC 2.3.1.16), encoded by NZ_KI912532_1_2268105_2269373. KEGG R03858; MetaNetX MNXR95201.
- Acetyl-CoA-c0 + OPC4-CoA <-> CoA-c0 + 3-Oxo-OPC6-CoA in the cytosol. rxn07685 (EC 2.3.1.16), encoded by NZ_KI912532_1_2268105_2269373. KEGG R07895; MetaNetX MNXR111478.
- Acetyl-CoA-c0 + (+)-7-Isojasmonic acid CoA <-> CoA-c0 + 3-Oxo-OPC4-CoA in the cytosol. rxn07689 (EC 2.3.1.16), encoded by NZ_KI912532_1_2268105_2269373. KEGG R07899; MetaNetX MNXR111482.
- Acetyl-CoA-c0 + (4Z,7Z,10Z,13Z,16Z,19Z)-Docosahexaenoyl-CoA <-> CoA-c0 + (6Z,9Z,12Z,15Z,18Z,21Z)-3-Oxotetracosahexa-6,9,12,15,18,21-enoyl-CoA in the cytosol. rxn07727 (EC 2.3.1.16), encoded by NZ_KI912532_1_2268105_2269373. KEGG R07937; MetaNetX MNXR111520.
- Acetyl-CoA-c0 + (4Z,7Z,10Z,13Z,16Z)-Docosapentaenoyl-CoA <-> CoA-c0 + (6Z,9Z,12Z,15Z,18Z)-3-Oxotetracosapenta-6,9,12,15,18-enoyl-CoA in the cytosol. rxn07743 (EC 2.3.1.16), encoded by NZ_KI912532_1_2268105_2269373. KEGG R07953; MetaNetX MNXR111536.
- CoA-c0 + 7-Methyl-3-oxo-6-octenoyl-CoA <-> Acetyl-CoA-c0 + 5-Methylhex-4-enoyl-CoA in the cytosol. 7-methyl-3-oxo-6-octenoyl-CoA:acetyl-CoA C-acyltransferase (EC 2.3.1.16), encoded by NZ_KI912532_1_2268105_2269373. KEGG R08091; MetaNetX MNXR111670.
- CoA-c0 + 3-Oxostearoyl-CoA-c0 -> H+-c0 + Acetyl-CoA-c0 + Palmitoyl-CoA-c0 in the cytosol. 3-ketoacyl-CoA thiolase (EC 2.3.1.16), encoded by NZ_KI912532_1_2268105_2269373.
- NAD-c0 + 3-Hydroxy-OPC6-CoA <-> H+-c0 + NADH-c0 + 3-Oxo-OPC6-CoA in the cytosol. rxn07684 (EC 1.1.1.35), encoded by NZ_KI912532_1_2270363_2272231. KEGG R07894; MetaNetX MNXR111477.
- NAD-c0 + 3-Hydroxy-OPC4-CoA <-> H+-c0 + NADH-c0 + 3-Oxo-OPC4-CoA in the cytosol. rxn07688 (EC 1.1.1.35), encoded by NZ_KI912532_1_2270363_2272231. KEGG R07898; MetaNetX MNXR111481.
- NAD-c0 + 3-Hydroxy-5-methylhex-4-enoyl-CoA <-> H+-c0 + NADH-c0 + 5-Methyl-3-oxo-4-hexenoyl-CoA in the cytosol. 3-hydroxy-5-methylhex-4-enoyl-CoA:NAD+ oxidoreductase (EC 1.1.1.35), encoded by NZ_KI912532_1_2270363_2272231. KEGG R08094; MetaNetX MNXR111673.
- NAD-c0 + (2R)-3-hydroxy-2-methylpropanoate <-> H+-c0 + NADH-c0 + (S)-Methylmalonate semialdehyde-c0 in the cytosol. 3-Hydroxy-2-methylpropanoate:NAD+ oxidoreductase (EC 1.1.1.35), encoded by NZ_KI912532_1_2270363_2272231.
- NAD-c0 + (S)-3-Hydroxyoctadecanoyl-CoA-c0 -> H+-c0 + NADH-c0 + 3-Oxostearoyl-CoA-c0 in the cytosol. 3-hydroxyacyl-CoA dehydrogenase (3-oxooctadecanoyl-CoA) (EC 1.1.1.35), encoded by NZ_KI912532_1_2270363_2272231.
- (S)-3-Hydroxyacyl-CoA-c0 <-> H2O-c0 + trans-2-Enoyl-CoA in the cytosol. (3S)-3-Hydroxyacyl-CoA hydro-lyase (EC 4.2.1.17), encoded by NZ_KI912532_1_2270378_2272243. KEGG R02685; MetaNetX MNXR107667.
- (R)-3-Hydroxyacyl-CoA <-> H2O-c0 + cis-2,3-Dehydroacyl-CoA in the cytosol. (3R)-3-Hydroxyacyl-CoA hydro-lyase (EC 4.2.1.17), encoded by NZ_KI912532_1_2270378_2272243. KEGG R03224; MetaNetX MNXR108030.
- 3-Hydroxy-OPC8-CoA <-> H2O-c0 + trans-2-Enoyl-OPC8-CoA in the cytosol. rxn07679 (EC 4.2.1.17), encoded by NZ_KI912532_1_2270378_2272243. KEGG R07889; MetaNetX MNXR111472.
- 3-Hydroxy-OPC6-CoA <-> H2O-c0 + trans-2-Enoyl-OPC6-CoA in the cytosol. rxn07683 (EC 4.2.1.17), encoded by NZ_KI912532_1_2270378_2272243. KEGG R07893; MetaNetX MNXR111476.
- 3-Hydroxy-OPC4-CoA <-> H2O-c0 + trans-2-Enoyl-OPC4-CoA in the cytosol. rxn07687 (EC 4.2.1.17), encoded by NZ_KI912532_1_2270378_2272243. KEGG R07897; MetaNetX MNXR111480.
- H2O-c0 + (2E)-5-Methylhexa-2,4-dienoyl-CoA <-> 3-Hydroxy-5-methylhex-4-enoyl-CoA in the cytosol. 3-hydroxy-5-methylhex-4-enoyl-CoA hydro-lyase (EC 4.2.1.17), encoded by NZ_KI912532_1_2270378_2272243. KEGG R08093; MetaNetX MNXR111672.
- (S)-3-Hydroxyoctadecanoyl-CoA-c0 <-> H2O-c0 + (2E)-Octadecenoyl-CoA-c0 in the cytosol. 3-hydroxyacyl-CoA dehydratase (3-hydroxyoctadecanoyl-CoA) (EC 4.2.1.17), encoded by NZ_KI912532_1_2270378_2272243.

Genes: NZ_KI912532_1_2087574_2088746, NZ_KI912532_1_2268105_2269373, NZ_KI912532_1_2276265_2277458, NZ_KI912532_1_265185_263995, NZ_KI912532_1_784448_785629, NZ_KI912532_1_2281221_2282990, NZ_KI912532_1_3351506_3349803, NZ_KI912532_1_613753_612047, NZ_KI912532_1_2278586_2280244, NZ_KI912532_1_615450_613840, NZ_KI912532_1_2270363_2272231, NZ_KI912532_1_2270378_2272243, NZ_KI912532_1_786541_787668